Pathway: Nitrogen cycle - Microbacterium protaetiae
KEGG pathway mprt01310
Organism: Microbacterium protaetiae (Prokaryotes > Bacteria > Actinomycetota > Microbacterium)
Genes are placed on KEGG's reference pathway by orthology. The organism may not use every step.
Class: Pathway map

[Dissimilatory nitrate reduction, nitrate => ammonia (module M00530, complete in this genome)]
Step 1: Nitrate => Nitrite. Nitrite + Acceptor + H2O <=> Nitrate + Reduced acceptor (R00798, EC 1.7.99.-). Catalysed by nitrate reductase / nitrite oxidoreductase, alpha subunit: ET475_11525; nitrate reductase / nitrite oxidoreductase, beta subunit: narH (ET475_11520); nitrate reductase gamma subunit: narI (ET475_11510). Alternatively: Nitrate + Hydroquinone <=> Nitrite + Quinone + H2O (R09497, EC 1.7.5.1). Catalysed by nitrate reductase / nitrite oxidoreductase, alpha subunit: ET475_11525; nitrate reductase / nitrite oxidoreductase, beta subunit: narH; nitrate reductase gamma subunit: narI.
Step 2: Nitrite => Ammonia. Ammonia + 3 NAD+ + 2 H2O <=> Nitrite + 3 NADH + 3 H+ (R00787, EC 1.7.1.15). Catalysed by nitrite reductase (NADH) large subunit: ET475_14930; nitrite reductase (NADH) small subunit: nirD (ET475_14925).

[Denitrification, nitrate => nitrogen (module M00529, partly present)]
Step 1: Nitrate => Nitrite. Reaction R00798 (ET475_11525, narH, narI), as in step 1 of module M00530.
Step 2: Nitrite => Nitric oxide. Nitric oxide + H2O + Ferricytochrome c <=> Nitrite + Ferrocytochrome c + H+ (R00783, EC 1.7.2.1). Catalysed by nitrite reductase (NO-forming): ET475_12150. Alternatively: Nitric oxide + H2O + Oxidized azurin <=> Nitrite + Reduced azurin + H+ (R00785, EC 1.7.2.1). Catalysed by nitrite reductase (NO-forming): ET475_12150.
Step 3: Nitric oxide => Nitrous oxide. Reaction R00294. No gene is listed for this step.
Step 4: Nitrous oxide => Nitrogen. Reaction R02804. No gene is listed for this step.

[Modules complete in this genome]
* Dissimilatory nitrate reduction, nitrate => ammonia (M00530)
